Lipopolysaccharide Biosynthesis (SMP0401728)

Organism: Aggregatibacter aphrophilus NJ8700
Category: Metabolite Pathway / Metabolic
Propagated by homology from SMP0000851

Summary:
E. coli lipid A is synthesized on the cytoplasmic surface of the inner membrane. Starting with either the fructose 6-phosphate produced by glycolysis and pyruvate dehydrogenase or obtained from the interaction with D-fructose interacting with a mannose PTS permease. Fructose 6-phosphate interacts with L-glutamine through a D-fructose-6-phosphate aminotransferase resulting into a L-glutamic acid and a glucosamine 6-phosphate. The latter compound is isomerized through a phosphoglucosamine mutase resulting a glucosamine 1-phosphate. This compound is acetylated, interacting with acetyl-CoA through a bifunctional protein glmU resulting in a Coenzyme A, hydrogen ion and N-acetyl-glucosamine 1-phosphate. The latter interacts with UTP and hydrogen ion through the bifunctional protein glmU resulting in a pyrophosphate and a UDP-N-acetylglucosamine. UDP-N-acetylglucosamine iinteracts with (3R)-3-hydroxymyristoyl-[acp] through an UDP-N-acetylglucosamine acyltransferase resulting in a holo-[acp] and a UDP-3-O[(3R)-3-hydroxymyristoyl]-N-acetyl-alpha-D-glucosamine. The latter continues and reacts with water through UDP-3-O-acyl-N-acetylglucosamine deacetylase resulting in an acetic acid and UDP-3-O-(3-hydroxymyristoyl)-α-D-glucosamine. The latter compound interacts with (3R)-3-hydroxymyristoyl-[acp] through UDP-3-O-(R-3-hydroxymyristoyl)-glucosamine N-acyltransferase releasing a hydrogen ion, a holo-acp and UDP-2-N,3-O-bis[(3R)-3-hydroxytetradecanoyl]-α-D-glucosamine. The latter compound is hydrolase by interacting with water and a UDP-2,3-diacylglucosamine hydrolase resulting in UMP, hydrogen ion and 2,3-bis[(3R)-3-hydroxymyristoyl]-α-D-glucosaminyl 1-phosphate. The latter interacts with a UDP-2-N,3-O-bis[(3R)-3-hydroxytetradecanoyl]-α-D-glucosamine through a lipid A disaccharide synthase resulting in a release of UDP, hydrogen ion and a lipid A disaccharide. The lipid A disaccharide is phosphorylated by an ATP mediated tetraacyldisaccharide 4'-kinase resulting in the release of hydrogen ion and lipid IVA. A D-ribulose 5-phosphate is isomerized with D-arabinose 5-phosphate isomerase 2 resulting in a D-arabinose 5-phosphate. D-arabinose 5-phosphate interacts with water and phosphoenolpyruvic acid through a 3-deoxy-D-manno-octulosonate 8-phosphate synthase resulting in the release of phosphate and 3-deoxy-D-manno-octulosonate 8-phosphate. This compound interacts with water through a 3-deoxy-D-manno-octulosonate 8-phosphate phosphatase thus releasing a phosphate and a 3-deoxy-D-manno-octulosonate. The latter compound interacts with CTP through a 3-deoxy-D-manno-octulosonate cytidylyltransferase resulting in a pyrophosphate and CMP-3-deoxy-α-D-manno-octulosonate. CMP-3-deoxy-α-D-manno-octulosonate and lipid IVA interact with each other through a KDO transferase resulting in CMP, hydrogen ion and alpha-Kdo-(2-->6)-lipid IVA. The latter compound reacts with CMP-3-deoxy-α-D-manno-octulosonate through a KDO transferase resulting in a CMP, hydrogen ion, and a a-Kdo-(2->4)-a-Kdo-(2->6)-lipid IVA. The latter compound can either react with a palmitoleoyl-acp through a palmitoleoyl acyltransferase resulting in the release of a holo-acyl carriere protein and a Kdo2-palmitoleoyl-lipid IVa which in turn reacts with a myristoyl-acp through a myristoyl-acp dependent acyltransferase resulting in a release of a holo-acp and a Kdo2-lipid A, cold adapted, or it can interact with a dodecanoyl-[acp] lauroyl acyltransferase resulting in a holo-[acp] and a (KDO)2-(lauroyl)-lipid IVA. The latter compound reacts with a myristoyl-[acp] through a myristoyl-acyl carrier protein (ACP)-dependent acyltransferase resulting in a holo-[acp], (KDO)2-lipid A. The latter compound reacts with ADP-L-glycero-beta-D-manno-heptose through ADP-heptose:LPS heptosyltransferase I resulting hydrogen ion, ADP, heptosyl-KDO2-lipid A. The latter compound interacts with ADP-L-glycero-beta-D-manno-heptose through ADP-heptose:LPS heptosyltransferase II resulting in ADP, hydrogen ion and (heptosyl)2-Kdo2-lipid A. The latter compound UDP-glucose interacts with (heptosyl)2-Kdo2-lipid A resulting in UDP, hydrogen ion and glucosyl-(heptosyl)2-Kdo2-lipid A. Glucosyl-(heptosyl)2-Kdo2-lipid A (Escherichia coli) is phosphorylated through an ATP-mediated lipopolysaccharide core heptose (I) kinase resulting in ADP, hydrogen ion and glucosyl-(heptosyl)2-Kdo2-lipid A-phosphate. The latter compound interacts with ADP-L-glycero-beta-D-manno-heptose through a lipopolysaccharide core heptosyl transferase III resulting in ADP, hydrogen ion, and glucosyl-(heptosyl)3-Kdo2-lipid A-phosphate. The latter compound is phosphorylated through an ATP-driven lipopolysaccharide core heptose (II) kinase resulting in ADP, hydrogen ion and glucosyl-(heptosyl)3-Kdo2-lipid A-bisphosphate. The latter compound interacts with UDP-alpha-D-galactose through a UDP-D-galactose:(glucosyl)lipopolysaccharide-1,6-D-galactosyltransferase resulting in a UDP, a hydrogen ion and a galactosyl-glucosyl-(heptosyl)3-Kdo2-lipid A-bisphosphate. The latter compound interacts with UDP-glucose through a (glucosyl)LPS α-1,3-glucosyltransferase resulting in a hydrogen ion, a UDP and galactosyl-(glucosyl)2-(heptosyl)3-Kdo2-lipid A-bisphosphate. This compound then interacts with UDP-glucose through a UDP-glucose:(glucosyl)LPS α-1,2-glucosyltransferase resulting in UDP, a hydrogen ion and galactosyl-(glucosyl)3-(heptosyl)3-Kdo2-lipid A-bisphosphate. This compound then interacts with ADP-L-glycero-beta-D-manno-heptose through a lipopolysaccharide core biosynthesis; heptosyl transferase IV; probably hexose transferase resulting in a Lipid A-core. A lipid A-core is then exported into the periplasmic space by a lipopolysaccharide ABC transporter. The lipid A-core is then flipped to the outer surface of the inner membrane by the ATP-binding cassette (ABC) transporter, MsbA. An additional integral membrane protein, YhjD, has recently been implicated in LPS export across the IM. The smallest LPS derivative that supports viability in E. coli is lipid IVA. However, it requires mutations in either MsbA or YhjD, to suppress the normally lethal consequence of an incomplete lipid A . Recent studies with deletion mutants implicate the periplasmic protein LptA, the cytosolic protein LptB, and the IM proteins LptC, LptF, and LptG in the subsequent transport of nascent LPS to the outer membrane (OM), where the LptD/LptE complex flips LPS to the outer surface.